One subsystem of NP_bin_17_pep (JianfengLiu1/Biohydrogen_GEMs_iMeta), a genome-scale metabolic model of an organism or community that the file does not name: 34 reactions and 8 genes.
The model file names no subsystems; reactions are grouped by the subsystem or pathway that their identifiers have in BiGG, VMH, KEGG or MetaCyc, so a group may be only a fragment of its pathway.

reaction | equation | compartment | EC | gene rule | PMID
Adenylate kinase (Inorganic triphosphate) | AMP + Inorganic triphosphate <-> ADP + Diphosphate | cytosol | 2.7.4.3 | NP_bin_17_GM000376 | -
Adenylate kinase (Inorganic triphosphate) | AMP + Inorganic triphosphate <-> ADP + Diphosphate | cytosol | - | NP_bin_17_GM000376 | -
DTTP cytidine 5'-phosphotransferase | Cytidine + DTTP <-> CMP + DTDP + H+ | cytosol | - | NP_bin_17_GM000684 | -
NAD kinase dTTP | DTTP + Nicotinamide adenine dinucleotide <-> DTDP + Nicotinamide adenine dinucleotide phosphate + H+ | cytosol | - | - | -
CMP deaminase | CMP + H2O + H+ -> Ammonium + UMP | cytosol | 3.5.4.12 | NP_bin_17_GM000181 | -
CTP synthase  NH3 | ATP + Ammonium + UTP -> ADP + CTP + 2 H+ + Phosphate | cytosol | 6.3.4.2 | NP_bin_17_GM000424 | -
Cytidine kinase (ATP) | ATP + Cytidine -> ADP + CMP + H+ | cytosol | - | NP_bin_17_GM000684 | -
Cytidine kinase (GTP) | Cytidine + GTP -> CMP + GDP + H+ | cytosol | - | NP_bin_17_GM000684 | -
Cytidylate kinase (dCMP,dGTP) | Cytidine + DGTP <-> CMP + DGDP + H+ | cytosol | - | NP_bin_17_GM000684 | -
DATP cytidine 5'-phosphotransferase | Cytidine + DATP -> CMP + DADP + H+ | cytosol | - | NP_bin_17_GM000684 | -
DATP uridine 5'-phosphotransferase | DATP + Uridine -> DADP + UMP + H+ | cytosol | - | NP_bin_17_GM000684 | -
DCTP cytidine 5'-phosphotransferase | Cytidine + DCTP -> CMP + DCDP + H+ | cytosol | - | NP_bin_17_GM000684 | -
DGTP uridine 5'-phosphotransferase | DGTP + Uridine -> DGDP + UMP + H+ | cytosol | - | NP_bin_17_GM000684 | -
Deoxyribokinase | ATP + Deoxyribose -> 2-Deoxy-D-ribose 5-phosphate + ADP + H+ | cytosol | - | NP_bin_17_GM000104 | -
DTTP uridine 5'-phosphotransferase | DTTP + Uridine -> DTDP + UMP + H+ | cytosol | - | NP_bin_17_GM000684 | -
DUTP cytidine 5'-phosphotransferase | Cytidine + DUTP -> CMP + DUDP + H+ | cytosol | - | NP_bin_17_GM000684 | -
Deoxyuridine phosphorylase | Deoxyuridine + Phosphate <-> 2-Deoxy-D-ribose 1-phosphate + Uracil | cytosol | - | NP_bin_17_GM001559 or NP_bin_17_GM001929 | -
Purine-nucleoside phosphorylase (Deoxyadenosine) | Deoxyadenosine + Phosphate <-> 2-Deoxy-D-ribose 1-phosphate + Adenine | cytosol | - | NP_bin_17_GM001559 | -
Purine-nucleoside phosphorylase (Deoxyguanosine) | Deoxyguanosine + Phosphate <-> 2-Deoxy-D-ribose 1-phosphate + Guanine | cytosol | - | NP_bin_17_GM001559 | -
Purine-nucleoside phosphorylase (Deoxyinosine) | Deoxyinosine + Phosphate <-> 2-Deoxy-D-ribose 1-phosphate + Hypoxanthine | cytosol | - | NP_bin_17_GM001559 | -
Purine-nucleoside phosphorylase (Inosine) | Inosine + Phosphate <-> Hypoxanthine + Alpha-D-Ribose 1-phosphate | cytosol | - | NP_bin_17_GM001559 | -
Purine-nucleoside phosphorylase (Adenosine) | Adenosine + Phosphate <-> Adenine + Alpha-D-Ribose 1-phosphate | cytosol | - | NP_bin_17_GM001559 | -
Purine-nucleoside phosphorylase (Xanthosine) | Phosphate + Xanthosine <-> Alpha-D-Ribose 1-phosphate + Xanthine | cytosol | - | NP_bin_17_GM001559 | -
Pyrimidine-nucleoside phosphorylase (cytosine) | Cytidine + Phosphate <-> Cytosine + Alpha-D-Ribose 1-phosphate | cytosol | - | NP_bin_17_GM001929 | -
DUTP uridine 5'-phosphotransferase | DUTP + Uridine -> DUDP + UMP + H+ | cytosol | - | NP_bin_17_GM000684 | -
Purine-nucleoside phosphorylase (Guanosine) | Guanosine + Phosphate -> Guanine + Alpha-D-Ribose 1-phosphate | cytosol | - | NP_bin_17_GM001559 | -
Pyrimidine-nucleoside phosphorylase (uracil) | Phosphate + Uridine -> Alpha-D-Ribose 1-phosphate + Uracil | cytosol | - | NP_bin_17_GM001929 | -
UTP cytidine 5'-phosphotransferase | Cytidine + UTP -> CMP + UDP + H+ | cytosol | - | NP_bin_17_GM000684 | -
DCTP uridine 5'-phosphotransferase | DCTP + Uridine -> DCDP + UMP + H+ | cytosol | - | NP_bin_17_GM000684 | -
UTP uridine 5'-phosphotransferase | Uridine + UTP -> UDP + UMP + H+ | cytosol | - | NP_bin_17_GM000684 | -
Uridine kinase (ATP:Uridine) | ATP + Uridine -> ADP + UMP + H+ | cytosol | - | NP_bin_17_GM000684 | -
Uridine kinase (GTP:Uridine) | GTP + Uridine -> GDP + UMP + H+ | cytosol | - | NP_bin_17_GM000684 | -
Uridine kinase (ITP:Uridine) | ITP + Uridine -> IDP + UMP + H+ | cytosol | - | NP_bin_17_GM000684 | -
ITP cytidine 5'-phosphotransferase | Cytidine + ITP -> CMP + IDP + H+ | cytosol | - | NP_bin_17_GM001909 | -

Subsystem: Nucleotide Metabolism